Pathway: Metabolic pathways - Pseudogulbenkiania sp. NH8B (part 4 of 8)
KEGG pathway pse01100
Organism: Pseudogulbenkiania sp. NH8B (Prokaryotes > Bacteria > Betaproteobacteria > Pseudogulbenkiania)
Derived from the reference map by orthology, which does not show that the pathway is active here.

[Phenylalanine biosynthesis, chorismate => phenylpyruvate => phenylalanine (module M00024, complete in this genome)]
3. Phenylpyruvate <=> L-Phenylalanine. L-Phenylalanine + 2-Oxoglutarate <=> Phenylpyruvate + L-Glutamate (R00694, EC 2.6.1.57, 2.6.1.9). Catalysed by histidinol-phosphate aminotransferase: NH8B_3762, NH8B_3832, NH8B_4017; aromatic-amino-acid transaminase: NH8B_1478, NH8B_2658.

[Proline biosynthesis, glutamate => proline (module M00015, complete in this genome)]
1. L-Glutamate <=> L-Glutamyl 5-phosphate. ATP + L-Glutamate <=> ADP + L-Glutamyl 5-phosphate (R00239, EC 2.7.2.11). Catalysed by glutamate 5-kinase: proB (NH8B_0326).
2. L-Glutamyl 5-phosphate <=> L-Glutamate 5-semialdehyde. L-Glutamate 5-semialdehyde + Orthophosphate + NADP+ <=> L-Glutamyl 5-phosphate + NADPH + H+ (R03313, EC 1.2.1.41). Catalysed by glutamate-5-semialdehyde dehydrogenase: NH8B_0213.
3. L-Glutamate 5-semialdehyde <=> (S)-1-Pyrroline-5-carboxylate. L-Glutamate 5-semialdehyde <=> (S)-1-Pyrroline-5-carboxylate + H2O (R03314). Non-enzymatic.
4. (S)-1-Pyrroline-5-carboxylate <=> L-Proline. L-Proline + NADP+ <=> (S)-1-Pyrroline-5-carboxylate + NADPH + H+ (R01251, EC 1.5.1.2). Catalysed by pyrroline-5-carboxylate reductase: NH8B_4003.

[UDP-Glc biosynthesis, Glc => UDP-Glc (module M00549, complete in this genome)]
1. alpha-D-Glucose <=> alpha-D-Glucose 6-phosphate. Reaction R01786 (glk), as in step 1 of module M00001.
2. alpha-D-Glucose 6-phosphate <=> D-Glucose 1-phosphate. D-Glucose 1-phosphate <=> alpha-D-Glucose 6-phosphate (R00959, EC 5.4.2.2). Catalysed by phosphomannomutase / phosphoglucomutase: NH8B_1933.
3. D-Glucose 1-phosphate <=> UDP-glucose. UTP + D-Glucose 1-phosphate <=> Diphosphate + UDP-glucose (R00289, EC 2.7.7.9). Catalysed by UTP--glucose-1-phosphate uridylyltransferase: NH8B_0477.

[Betaine biosynthesis, choline => betaine (module M00555, complete in this genome)]
1. Choline <=> Betaine aldehyde. Choline + Acceptor <=> Betaine aldehyde + Reduced acceptor (R01025, EC 1.1.99.1). Catalysed by choline dehydrogenase: betA (NH8B_1369), betA (NH8B_2204).
2. Betaine aldehyde <=> Betaine. Betaine aldehyde + NAD+ + H2O <=> Betaine + NADH + 2 H+ (R02565, EC 1.2.1.8). Catalysed by betaine-aldehyde dehydrogenase: NH8B_1370. Alternatively: Betaine aldehyde + NADP+ + H2O <=> Betaine + NADPH + 2 H+ (R02566, EC 1.2.1.8). Catalysed by betaine-aldehyde dehydrogenase: NH8B_1370.

[Assimilatory nitrate reduction, nitrate => ammonia (module M00531, complete in this genome)]
1. Nitrate <=> Nitrite. Reaction R00798 (narG, narH, NH8B_1475, narI), as in step 1 of module M00529.
2. Nitrite <=> Ammonia. Ammonia + 3 NAD+ + 2 H2O <=> Nitrite + 3 NADH + 3 H+ (R00787, EC 1.7.1.4). Catalysed by nitrite reductase [NAD(P)H] small subunit: nirD (NH8B_1474); nitrite reductase [NAD(P)H] large subunit: nirB (NH8B_1473). Alternatively: Ammonia + 3 NADP+ + 2 H2O <=> Nitrite + 3 NADPH + 3 H+ (R00789, EC 1.7.1.4). Catalysed by nitrite reductase [NAD(P)H] small subunit: nirD; nitrite reductase [NAD(P)H] large subunit: nirB.

[Phosphatidylethanolamine (PE) biosynthesis, PA => PS => PE (module M00093, complete in this genome)]
1. Phosphatidate <=> CDP-diacylglycerol. CTP + Phosphatidate <=> Diphosphate + CDP-diacylglycerol (R01799, EC 2.7.7.41). Catalysed by phosphatidate cytidylyltransferase: NH8B_2565.
2. CDP-diacylglycerol <=> Phosphatidylserine. CDP-diacylglycerol + L-Serine <=> CMP + Phosphatidylserine (R01800, EC 2.7.8.8). Catalysed by CDP-diacylglycerol---serine O-phosphatidyltransferase: pssA (NH8B_3849).
3. Phosphatidylserine <=> Phosphatidylethanolamine. Phosphatidylserine <=> Phosphatidylethanolamine + CO2 (R02055, EC 4.1.1.65). Catalysed by phosphatidylserine decarboxylase: NH8B_3850.

[Arginine biosynthesis, ornithine => arginine (module M00844, complete in this genome)]
1. Carbamoyl phosphate + L-Ornithine <=> L-Citrulline. Carbamoyl phosphate + L-Ornithine <=> Orthophosphate + L-Citrulline (R01398, EC 2.1.3.3). Catalysed by ornithine carbamoyltransferase: NH8B_2585.
2. L-Citrulline + L-Aspartate <=> N-(L-Arginino)succinate. ATP + L-Citrulline + L-Aspartate <=> AMP + Diphosphate + N-(L-Arginino)succinate (R01954, EC 6.3.4.5). Catalysed by argininosuccinate synthase: NH8B_2584.
3. N-(L-Arginino)succinate <=> L-Arginine + Fumarate. N-(L-Arginino)succinate <=> Fumarate + L-Arginine (R01086, EC 4.3.2.1). Catalysed by argininosuccinate lyase: NH8B_0093.

[Cysteine biosynthesis, serine => cysteine (module M00021, complete in this genome)]
1. L-Serine <=> O-Acetyl-L-serine. L-Serine + Acetyl-CoA <=> O-Acetyl-L-serine + CoA (R00586, EC 2.3.1.30). Catalysed by serine O-acetyltransferase: NH8B_0207.
2. O-Acetyl-L-serine + Hydrogen sulfide <=> L-Cysteine. O-Acetyl-L-serine + Hydrogen sulfide <=> L-Cysteine + Acetate (R00897, EC 2.5.1.47). Catalysed by cysteine synthase: cysK (NH8B_0436), cysK (NH8B_3175).

[Glutathione biosynthesis, glutamate => glutathione (module M00118, complete in this genome)]
1. L-Glutamate <=> gamma-L-Glutamyl-L-cysteine. ATP + L-Glutamate + L-Cysteine <=> ADP + Orthophosphate + gamma-L-Glutamyl-L-cysteine (R00894, EC 6.3.2.2). Catalysed by glutamate---cysteine ligase: gshA (NH8B_0275); glutamate---cysteine ligase / carboxylate-amine ligase: ybdK (NH8B_2574), ybdK (NH8B_2787).
2. gamma-L-Glutamyl-L-cysteine <=> Glutathione. ATP + gamma-L-Glutamyl-L-cysteine + Glycine <=> ADP + Orthophosphate + Glutathione (R00497, EC 6.3.2.3). Catalysed by glutathione synthase: NH8B_0276.

[Anthranilate degradation, anthranilate => catechol (module M00637, complete in this genome)]
1. Anthranilate <=> Catechol. Anthranilate + Oxygen + NADH + H+ <=> Catechol + Ammonia + CO2 + NAD+ (R00823, EC 1.14.12.1). Catalysed by anthranilate 1,2-dioxygenase (deaminating, decarboxylating) large subunit: antA (NH8B_0400); anthranilate 1,2-dioxygenase (deaminating, decarboxylating) small subunit: antB (NH8B_0399); anthranilate 1,2-dioxygenase reductase component: NH8B_0398. Alternatively: Anthranilate + Oxygen + NADPH + H+ <=> Catechol + Ammonia + CO2 + NADP+ (R00825, EC 1.14.12.1). Catalysed by anthranilate 1,2-dioxygenase (deaminating, decarboxylating) large subunit: antA; anthranilate 1,2-dioxygenase (deaminating, decarboxylating) small subunit: antB; anthranilate 1,2-dioxygenase reductase component: NH8B_0398.

[Phosphate acetyltransferase-acetate kinase pathway, acetyl-CoA => acetate (module M00579, complete in this genome)]
1. Acetyl-CoA <=> Acetyl phosphate. Acetyl-CoA + Orthophosphate <=> CoA + Acetyl phosphate (R00230, EC 2.3.1.8). Catalysed by phosphate acetyltransferase: NH8B_0722, NH8B_1634; phosphate acetyltransferase: NH8B_1597.
2. Acetyl phosphate <=> Acetate. ATP + Acetate <=> ADP + Acetyl phosphate (R00315, EC 2.7.2.1). Catalysed by acetate kinase: NH8B_0721, NH8B_1598.

[Proline degradation, proline => glutamate (module M00970, complete in this genome)]
1. L-Proline <=> (S)-1-Pyrroline-5-carboxylate. L-Proline + Quinone <=> (S)-1-Pyrroline-5-carboxylate + Hydroquinone (R01253, EC 1.5.5.2). Catalysed by RHH-type transcriptional regulator, proline utilization regulon repressor / proline dehydrogenase / delta 1-pyrroline-5-carboxylate dehydrogenase: pduQ (NH8B_3038).
2. (S)-1-Pyrroline-5-carboxylate <=> L-Glutamate 5-semialdehyde. L-Glutamate 5-semialdehyde <=> (S)-1-Pyrroline-5-carboxylate + H2O (R03314). Non-enzymatic.
3. L-Glutamate 5-semialdehyde <=> L-Glutamate. L-Glutamate 5-semialdehyde + NADP+ + H2O <=> L-Glutamate + NADPH + H+ (R13148, EC 1.2.1.88). Catalysed by RHH-type transcriptional regulator, proline utilization regulon repressor / proline dehydrogenase / delta 1-pyrroline-5-carboxylate dehydrogenase: pduQ.

[GDP-L-Fuc biosynthesis, GDP-Man => GDP-L-Fuc (module M01016, complete in this genome)]
1. GDP-mannose <=> GDP-4-dehydro-6-deoxy-D-mannose. GDP-mannose <=> GDP-4-dehydro-6-deoxy-D-mannose + H2O (R00888, EC 4.2.1.47). Catalysed by GDPmannose 4,6-dehydratase: NH8B_3558.
2. GDP-4-dehydro-6-deoxy-D-mannose <=> GDP-L-fucose. GDP-L-fucose + NADP+ <=> GDP-4-dehydro-6-deoxy-D-mannose + NADPH + H+ (R05692, EC 1.1.1.271). Catalysed by GDP-L-fucose synthase: NH8B_3559.

[UDP-GlcA/GalA biosynthesis, UDP-Glc => UDP-GlcA => UDP-GalA (module M00999, complete in this genome)]
1. UDP-glucose <=> UDP-glucuronate. UDP-glucose + H2O + 2 NAD+ <=> UDP-glucuronate + 2 NADH + 2 H+ (R00286, EC 1.1.1.22). Catalysed by UDPglucose 6-dehydrogenase: NH8B_3221.
2. UDP-glucuronate <=> UDP-D-galacturonate (R01385, EC 5.1.3.6). Catalysed by UDP-glucuronate 4-epimerase: NH8B_4033.

[beta-Oxidation (module M00087, partly present)]
1. Palmitoyl-CoA <=> trans-Hexadec-2-enoyl-CoA. Palmitoyl-CoA + FAD <=> trans-Hexadec-2-enoyl-CoA + FADH2 (R01279, EC 1.3.99.-). Catalysed by acyl-CoA dehydrogenase: NH8B_2634.
2. trans-Hexadec-2-enoyl-CoA <=> (S)-3-Hydroxyhexadecanoyl-CoA. Reaction R04738. No gene is listed for this step.
3. (S)-3-Hydroxyhexadecanoyl-CoA <=> 3-Oxopalmitoyl-CoA. (S)-3-Hydroxyhexadecanoyl-CoA + NAD+ <=> 3-Oxopalmitoyl-CoA + NADH + H+ (R04737, EC 1.1.1.35). Catalysed by 3-hydroxyacyl-CoA dehydrogenase: NH8B_2011, NH8B_2631.
4. 3-Oxopalmitoyl-CoA <=> Tetradecanoyl-CoA + Acetyl-CoA. Tetradecanoyl-CoA + Acetyl-CoA <=> CoA + 3-Oxopalmitoyl-CoA (R03991, EC 2.3.1.16). Catalysed by acetyl-CoA acyltransferase: NH8B_2630.
5. Tetradecanoyl-CoA <=> trans-Tetradec-2-enoyl-CoA. Tetradecanoyl-CoA + FAD <=> trans-Tetradec-2-enoyl-CoA + FADH2 (R03990, EC 1.3.99.-). Catalysed by acyl-CoA dehydrogenase: NH8B_2634.
6. trans-Tetradec-2-enoyl-CoA <=> (S)-3-Hydroxytetradecanoyl-CoA. Reaction R04740. No gene is listed for this step.
7. (S)-3-Hydroxytetradecanoyl-CoA <=> 3-Oxotetradecanoyl-CoA. (S)-3-Hydroxytetradecanoyl-CoA + NAD+ <=> 3-Oxotetradecanoyl-CoA + NADH (R04739, EC 1.1.1.35). Catalysed by 3-hydroxyacyl-CoA dehydrogenase: NH8B_2011, NH8B_2631.
8. 3-Oxotetradecanoyl-CoA <=> Lauroyl-CoA + Acetyl-CoA. Lauroyl-CoA + Acetyl-CoA <=> CoA + 3-Oxotetradecanoyl-CoA (R03858, EC 2.3.1.16). Catalysed by acetyl-CoA acyltransferase: NH8B_2630.
9. Lauroyl-CoA <=> 2-trans-Dodecenoyl-CoA. Lauroyl-CoA + FAD <=> 2-trans-Dodecenoyl-CoA + FADH2 (R03857, EC 1.3.99.-). Catalysed by acyl-CoA dehydrogenase: NH8B_2634.
10. 2-trans-Dodecenoyl-CoA <=> (S)-3-Hydroxydodecanoyl-CoA. Reaction R04170. No gene is listed for this step.
11. (S)-3-Hydroxydodecanoyl-CoA <=> 3-Oxododecanoyl-CoA. (S)-3-Hydroxydodecanoyl-CoA + NAD+ <=> 3-Oxododecanoyl-CoA + NADH + H+ (R04741, EC 1.1.1.35). Catalysed by 3-hydroxyacyl-CoA dehydrogenase: NH8B_2011, NH8B_2631.
12. 3-Oxododecanoyl-CoA <=> Decanoyl-CoA + Acetyl-CoA. Decanoyl-CoA + Acetyl-CoA <=> CoA + 3-Oxododecanoyl-CoA (R04742, EC 2.3.1.16). Catalysed by acetyl-CoA acyltransferase: NH8B_2630.
13. Decanoyl-CoA <=> trans-Dec-2-enoyl-CoA. Decanoyl-CoA + FAD <=> trans-Dec-2-enoyl-CoA + FADH2 (R04754, EC 1.3.99.-). Catalysed by acyl-CoA dehydrogenase: NH8B_2634.
14. trans-Dec-2-enoyl-CoA <=> (S)-Hydroxydecanoyl-CoA. Reaction R04744. No gene is listed for this step.
15. (S)-Hydroxydecanoyl-CoA <=> 3-Oxodecanoyl-CoA. (S)-Hydroxydecanoyl-CoA + NAD+ <=> 3-Oxodecanoyl-CoA + NADH + H+ (R04743, EC 1.1.1.35). Catalysed by 3-hydroxyacyl-CoA dehydrogenase: NH8B_2011, NH8B_2631.
16. 3-Oxodecanoyl-CoA <=> Octanoyl-CoA + Acetyl-CoA. Octanoyl-CoA + Acetyl-CoA <=> CoA + 3-Oxodecanoyl-CoA (R03778, EC 2.3.1.16). Catalysed by acetyl-CoA acyltransferase: NH8B_2630.
17. Octanoyl-CoA <=> trans-Oct-2-enoyl-CoA. Octanoyl-CoA + FAD <=> trans-Oct-2-enoyl-CoA + FADH2 (R03777, EC 1.3.99.-). Catalysed by acyl-CoA dehydrogenase: NH8B_2634.
18. trans-Oct-2-enoyl-CoA <=> (S)-3-Hydroxyoctanoyl-CoA. Reaction R04746. No gene is listed for this step.
19. (S)-3-Hydroxyoctanoyl-CoA <=> 3-Oxooctanoyl-CoA. (S)-3-Hydroxyoctanoyl-CoA + NAD+ <=> 3-Oxooctanoyl-CoA + NADH + H+ (R04745, EC 1.1.1.35). Catalysed by 3-hydroxyacyl-CoA dehydrogenase: NH8B_2011, NH8B_2631.
20. 3-Oxooctanoyl-CoA <=> Hexanoyl-CoA + Acetyl-CoA. Hexanoyl-CoA + Acetyl-CoA <=> CoA + 3-Oxooctanoyl-CoA (R04747, EC 2.3.1.16). Catalysed by acetyl-CoA acyltransferase: NH8B_2630.
21. Hexanoyl-CoA <=> trans-Hex-2-enoyl-CoA. Hexanoyl-CoA + FAD <=> trans-Hex-2-enoyl-CoA + FADH2 (R04751, EC 1.3.99.-). Catalysed by acyl-CoA dehydrogenase: NH8B_2634.
22. trans-Hex-2-enoyl-CoA <=> (S)-Hydroxyhexanoyl-CoA. Reaction R04749. No gene is listed for this step.
23. (S)-Hydroxyhexanoyl-CoA <=> 3-Oxohexanoyl-CoA. (S)-Hydroxyhexanoyl-CoA + NAD+ <=> 3-Oxohexanoyl-CoA + NADH + H+ (R04748, EC 1.1.1.35). Catalysed by 3-hydroxyacyl-CoA dehydrogenase: NH8B_2011, NH8B_2631.
24. 3-Oxohexanoyl-CoA <=> Butanoyl-CoA + Acetyl-CoA. Acetyl-CoA + Butanoyl-CoA <=> CoA + 3-Oxohexanoyl-CoA (R01177, EC 2.3.1.16, 2.3.1.9). Catalysed by acetyl-CoA C-acetyltransferase: NH8B_1485, NH8B_2008, NH8B_2779; acetyl-CoA acyltransferase: NH8B_2630.
25. Butanoyl-CoA <=> Crotonoyl-CoA. Butanoyl-CoA + FAD <=> FADH2 + Crotonoyl-CoA (R01175, EC 1.3.99.-). Catalysed by acyl-CoA dehydrogenase: NH8B_2634.
26. Crotonoyl-CoA <=> (S)-3-Hydroxybutanoyl-CoA. (S)-3-Hydroxybutanoyl-CoA <=> Crotonoyl-CoA + H2O (R03026, EC 4.2.1.150). Catalysed by short-chain-enoyl-CoA hydratase: NH8B_2170.
27. (S)-3-Hydroxybutanoyl-CoA <=> Acetoacetyl-CoA. (S)-3-Hydroxybutanoyl-CoA + NAD+ <=> Acetoacetyl-CoA + NADH + H+ (R01975, EC 1.1.1.35). Catalysed by 3-hydroxyacyl-CoA dehydrogenase: NH8B_2011, NH8B_2631.
28. Acetoacetyl-CoA <=> Acetyl-CoA. 2 Acetyl-CoA <=> CoA + Acetoacetyl-CoA (R00238, EC 2.3.1.16, 2.3.1.9). Catalysed by acetyl-CoA C-acetyltransferase: NH8B_1485, NH8B_2008, NH8B_2779; acetyl-CoA acyltransferase: NH8B_2630.

[Reductive pentose phosphate cycle (Calvin cycle) (module M00165, partly present)]
1. CO2 + D-Ribulose 1,5-bisphosphate <=> 3-Phospho-D-glycerate. Reaction R00024. No gene is listed for this step.
2. 3-Phospho-D-glycerate <=> 3-Phospho-D-glyceroyl phosphate. Reaction R01512 (NH8B_3986), as in step 7 of module M00001.
3. 3-Phospho-D-glyceroyl phosphate <=> D-Glyceraldehyde 3-phosphate. Reaction R01061 (gapA), as in step 6 of module M00001.
4. D-Glyceraldehyde 3-phosphate <=> Glycerone phosphate. Reaction R01015 (NH8B_0612), as in step 5 of module M00001.
5. D-Glyceraldehyde 3-phosphate + Glycerone phosphate <=> D-Fructose 1,6-bisphosphate. Reaction R01068 (fbaA), as in step 4 of module M00001.
6. D-Fructose 1,6-bisphosphate <=> D-Fructose 6-phosphate. D-Fructose 1,6-bisphosphate + H2O <=> D-Fructose 6-phosphate + Orthophosphate (R00762, EC 3.1.3.11). Catalysed by fructose-1,6-bisphosphatase I: NH8B_2646.
7. D-Fructose 6-phosphate + D-Glyceraldehyde 3-phosphate <=> D-Erythrose 4-phosphate + D-Xylulose 5-phosphate. Reaction R01067 (NH8B_2710, NH8B_2711, NH8B_3984), as in step 1 of module M00007.
8. D-Erythrose 4-phosphate + Glycerone phosphate <=> Sedoheptulose 1,7-bisphosphate. Sedoheptulose 1,7-bisphosphate <=> Glycerone phosphate + D-Erythrose 4-phosphate (R01829, EC 4.1.2.13). Catalysed by fructose-bisphosphate aldolase, class II: fbaA.
9. From the product of step 7: D-Erythrose 4-phosphate + D-Fructose 6-phosphate <=> Sedoheptulose 7-phosphate + D-Glyceraldehyde 3-phosphate. Reaction R08575 (NH8B_3861), as in step 2 of module M00007.
10. From the product of step 8: Sedoheptulose 1,7-bisphosphate <=> Sedoheptulose 7-phosphate. Reaction R01845. No gene is listed for this step.
11. Sedoheptulose 7-phosphate + D-Glyceraldehyde 3-phosphate <=> D-Ribose 5-phosphate + D-Xylulose 5-phosphate. Reaction R01641 (NH8B_2710, NH8B_2711, NH8B_3984), as in step 3 of module M00007.
12. D-Ribose 5-phosphate <=> D-Ribulose 5-phosphate. Reaction R01056 (NH8B_1084), as in step 5 of module M00007.
13. From the product of step 11: D-Xylulose 5-phosphate <=> D-Ribulose 5-phosphate. Reaction R01529 (NH8B_2579), as in step 4 of module M00007.
14. D-Ribulose 5-phosphate <=> D-Ribulose 1,5-bisphosphate. Reaction R01523. No gene is listed for this step.

[Pentose phosphate pathway (Pentose phosphate cycle) (module M00004, partly present)]
1. beta-D-Glucose 6-phosphate <=> D-Glucono-1,5-lactone 6-phosphate. Reaction R02736 (zwf), as in step 1 of module M00008. Alternatively: beta-D-Glucose 6-phosphate + NAD+ <=> D-Glucono-1,5-lactone 6-phosphate + NADH + H+ (R10907, EC 1.1.1.363). Catalysed by glucose-6-phosphate 1-dehydrogenase: zwf.
2. D-Glucono-1,5-lactone 6-phosphate <=> 6-Phospho-D-gluconate. Reaction R02035 (NH8B_0116), as in step 2 of module M00008.
3. 6-Phospho-D-gluconate <=> D-Ribulose 5-phosphate. Reaction R01528 or R10221. No gene is listed for this step.
4. D-Ribulose 5-phosphate <=> D-Xylulose 5-phosphate. Reaction R01529 (NH8B_2579), as in step 4 of module M00007.
5. From the product of step 3: D-Ribulose 5-phosphate <=> D-Ribose 5-phosphate. Reaction R01056 (NH8B_1084), as in step 5 of module M00007.
6. D-Ribose 5-phosphate + D-Xylulose 5-phosphate <=> Sedoheptulose 7-phosphate + D-Glyceraldehyde 3-phosphate. Reaction R01641 (NH8B_2710, NH8B_2711, NH8B_3984), as in step 3 of module M00007.
7. Sedoheptulose 7-phosphate + D-Glyceraldehyde 3-phosphate <=> D-Erythrose 4-phosphate + D-Fructose 6-phosphate. Reaction R08575 (NH8B_3861), as in step 2 of module M00007.
8. D-Erythrose 4-phosphate + D-Xylulose 5-phosphate <=> D-Fructose 6-phosphate + D-Glyceraldehyde 3-phosphate. Reaction R01067 (NH8B_2710, NH8B_2711, NH8B_3984), as in step 1 of module M00007.
9. D-Fructose 6-phosphate <=> alpha-D-Glucose 6-phosphate. Reaction R13199 (pgi), as in step 2 of module M00001.
10. alpha-D-Glucose 6-phosphate <=> beta-D-Glucose 6-phosphate (R02739, EC 5.1.3.15, 5.3.1.9). Catalysed by glucose-6-phosphate 1-epimerase: NH8B_4077; glucose-6-phosphate isomerase: pgi.

[Reductive citrate cycle (Arnon-Buchanan cycle) (module M00173, partly present)]
1. Acetyl-CoA <=> Pyruvate. Reaction R01196 or R10866. No gene is listed for this step.
2. Pyruvate <=> Phosphoenolpyruvate. ATP + Pyruvate + H2O <=> AMP + Phosphoenolpyruvate + Orthophosphate (R00199, EC 2.7.9.2). Catalysed by pyruvate, water dikinase: NH8B_0750.
3. Phosphoenolpyruvate <=> Oxaloacetate. Orthophosphate + Oxaloacetate <=> H2O + Phosphoenolpyruvate + CO2 (R00345, EC 4.1.1.31). Catalysed by phosphoenolpyruvate carboxylase: NH8B_0094.
Alternative to steps 2-3: Pyruvate <=> Oxaloacetate. ATP + Pyruvate + HCO3- <=> ADP + Orthophosphate + Oxaloacetate (R00344, EC 6.4.1.1). Catalysed by pyruvate carboxylase: NH8B_2214.
4. Oxaloacetate <=> (S)-Malate. Reaction R00342 (NH8B_1004), as in step 10 of module M00009.
5. (S)-Malate <=> Fumarate. Reaction R01082 (fumA, fumC), as in step 9 of module M00009.
6. Fumarate <=> Succinate. Reaction R02164 (NH8B_1008, NH8B_1009, NH8B_1006, NH8B_1007), as in step 8 of module M00009.
7. Succinate <=> Succinyl-CoA. Reaction R00405 (NH8B_1016, NH8B_1015), as in step 7 of module M00009.
8. Succinyl-CoA <=> 2-Oxoglutarate. Reaction R01197. No gene is listed for this step.
9. 2-Oxoglutarate <=> Isocitrate. Reaction R00267 (NH8B_0679, NH8B_0680), as in step 3 of module M00009.
10. Isocitrate <=> cis-Aconitate. Reaction R01900 (acnA, acnB), as in step 2 of module M00009.
11. cis-Aconitate <=> Citrate. Reaction R01325 (acnA, acnB), as in step 2 of module M00009.
12. Citrate <=> (3S)-Citryl-CoA. Reaction R01322. No gene is listed for this step.
13. (3S)-Citryl-CoA <=> Oxaloacetate + Acetyl-CoA. Reaction R00354. No gene is listed for this step.

[KDO2-lipid A biosynthesis, Raetz pathway, LpxL-LpxM type (module M00060, partly present)]
1. UDP-N-acetyl-alpha-D-glucosamine <=> UDP-3-O-(3-hydroxytetradecanoyl)-N-acetylglucosamine. (3R)-3-Hydroxytetradecanoyl-[acyl-carrier protein] + UDP-N-acetyl-alpha-D-glucosamine <=> Acyl-carrier protein + UDP-3-O-(3-hydroxytetradecanoyl)-N-acetylglucosamine (R04567, EC 2.3.1.129). Catalysed by UDP-N-acetylglucosamine acyltransferase: NH8B_2557.
2. UDP-3-O-(3-hydroxytetradecanoyl)-N-acetylglucosamine <=> UDP-3-O-(3-hydroxytetradecanoyl)-D-glucosamine. UDP-3-O-(3-hydroxytetradecanoyl)-N-acetylglucosamine + H2O <=> UDP-3-O-(3-hydroxytetradecanoyl)-D-glucosamine + Acetate (R04587, EC 3.5.1.108). Catalysed by UDP-3-O-[3-hydroxymyristoyl] N-acetylglucosamine deacetylase: NH8B_0178.
3. UDP-3-O-(3-hydroxytetradecanoyl)-D-glucosamine <=> UDP-2,3-bis(3-hydroxytetradecanoyl)glucosamine. UDP-3-O-(3-hydroxytetradecanoyl)-D-glucosamine + (3R)-3-Hydroxytetradecanoyl-[acyl-carrier protein] <=> UDP-2,3-bis(3-hydroxytetradecanoyl)glucosamine + Acyl-carrier protein (R04550, EC 2.3.1.191). Catalysed by UDP-3-O-[3-hydroxymyristoyl] glucosamine N-acyltransferase: NH8B_2559.
4. UDP-2,3-bis(3-hydroxytetradecanoyl)glucosamine <=> Lipid X. UDP-2,3-bis(3-hydroxytetradecanoyl)glucosamine + H2O <=> UMP + Lipid X (R04549, EC 3.6.1.54). Catalysed by UDP-2,3-diacylglucosamine hydrolase: NH8B_2975.
5. UDP-2,3-bis(3-hydroxytetradecanoyl)glucosamine + Lipid X <=> Lipid A disaccharide. UDP-2,3-bis(3-hydroxytetradecanoyl)glucosamine + Lipid X <=> UDP + Lipid A disaccharide (R04606, EC 2.4.1.182). Catalysed by lipid-A-disaccharide synthase: NH8B_2556.
6. Lipid A disaccharide <=> 2,3,2'3'-Tetrakis(3-hydroxytetradecanoyl)-D-glucosaminyl-1,6-beta-D-glucosamine 1,4'-bisphosphate. ATP + Lipid A disaccharide <=> ADP + 2,3,2'3'-Tetrakis(3-hydroxytetradecanoyl)-D-glucosaminyl-1,6-beta-D-glucosamine 1,4'-bisphosphate (R04657, EC 2.7.1.130). Catalysed by tetraacyldisaccharide 4'-kinase: NH8B_3344.
7. 2,3,2'3'-Tetrakis(3-hydroxytetradecanoyl)-D-glucosaminyl-1,6-beta-D-glucosamine 1,4'-bisphosphate <=> 3-Deoxy-D-manno-octulosonyl-lipid IV(A). 2,3,2'3'-Tetrakis(3-hydroxytetradecanoyl)-D-glucosaminyl-1,6-beta-D-glucosamine 1,4'-bisphosphate + CMP-3-deoxy-D-manno-octulosonate <=> 3-Deoxy-D-manno-octulosonyl-lipid IV(A) + CMP (R04658, EC 2.4.99.12). Catalysed by 3-deoxy-D-manno-octulosonic-acid transferase: NH8B_4029.
8. 3-Deoxy-D-manno-octulosonyl-lipid IV(A) <=> KDO2-lipid IVA. 3-Deoxy-D-manno-octulosonyl-lipid IV(A) + CMP-3-deoxy-D-manno-octulosonate <=> KDO2-lipid IVA + CMP (R05074, EC 2.4.99.13). Catalysed by 3-deoxy-D-manno-octulosonic-acid transferase: NH8B_4029.
9. KDO2-lipid IVA <=> Lauroyl-KDO2-lipid IV(A). Dodecanoyl-[acyl-carrier protein] + KDO2-lipid IVA <=> Lauroyl-KDO2-lipid IV(A) + Acyl-carrier protein (R05146, EC 2.3.1.241). Catalysed by Kdo2-lipid IVA lauroyltransferase/acyltransferase: NH8B_0630, NH8B_0631.
10. Lauroyl-KDO2-lipid IV(A) <=> KDO2-lipid A. Reaction R05075. No gene is listed for this step.

[Methionine biosynthesis, aspartate => homoserine => methionine (module M00017, partly present)]
1. L-Aspartate <=> 4-Phospho-L-aspartate. Reaction R00480 (NH8B_3369), as in step 1 of module M00016.
2. 4-Phospho-L-aspartate <=> L-Aspartate 4-semialdehyde. Reaction R02291 (NH8B_1494, NH8B_1495), as in step 2 of module M00016.
3. L-Aspartate 4-semialdehyde <=> L-Homoserine. Reaction R01773 (NH8B_3379, NH8B_3755), as in step 3 of module M00018. Alternatively: Reaction R01775 (NH8B_3379, NH8B_3755), as in step 3 of module M00018.
4. L-Homoserine <=> O-Succinyl-L-homoserine. Succinyl-CoA + L-Homoserine <=> CoA + O-Succinyl-L-homoserine (R01777, EC 2.3.1.46). Catalysed by homoserine O-acetyltransferase/O-succinyltransferase: NH8B_3716.
5. O-Succinyl-L-homoserine <=> L-Cystathionine. Reaction R03260. No gene is listed for this step.
6. From the product of step 3: L-Homoserine <=> O-Phospho-L-homoserine. Reaction R01771 (NH8B_3745), as in step 4 of module M00018.
7. O-Phospho-L-homoserine <=> L-Cystathionine. Reaction R13363. No gene is listed for this step.
8. L-Cystathionine <=> L-Homocysteine. L-Cystathionine + H2O <=> L-Homocysteine + Ammonia + Pyruvate (R01286, EC 4.4.1.13). Catalysed by cysteine-S-conjugate beta-lyase: NH8B_3570.
9. L-Homocysteine <=> L-Methionine. 5-Methyltetrahydrofolate + L-Homocysteine <=> Tetrahydrofolate + L-Methionine (R00946, EC 2.1.1.13). Catalysed by 5-methyltetrahydrofolate--homocysteine methyltransferase: NH8B_0054. Alternatively: 5-Methyltetrahydropteroyltri-L-glutamate + L-Homocysteine <=> Tetrahydropteroyltri-L-glutamate + L-Methionine (R04405, EC 2.1.1.14). Catalysed by 5-methyltetrahydropteroyltriglutamate--homocysteine methyltransferase: NH8B_0796.

[Cobalamin biosynthesis, anaerobic, uroporphyrinogen III => sirohydrochlorin => cobyrinate a,c-diamide (module M00924, partly present)]
1. Uroporphyrinogen III <=> Precorrin 2. Reaction R03194 (cobA, NH8B_0097), as in step 6 of module M00846.
2. Precorrin 2 <=> Sirohydrochlorin. Reaction R03947 (cobA), as in step 7 of module M00846.
3. Sirohydrochlorin <=> Cobalt-sirohydrochlorin. Reaction R05807. No gene is listed for this step.
4. Cobalt-sirohydrochlorin <=> Cobalt-factor III. Cobalt-sirohydrochlorin + S-Adenosyl-L-methionine <=> Cobalt-factor III + S-Adenosyl-L-homocysteine (R05808, EC 2.1.1.151). Catalysed by precorrin-2/cobalt-factor-2 C20-methyltransferase: NH8B_1835.
5. Cobalt-factor III <=> Cobalt-precorrin 4. Reaction R11580. No gene is listed for this step.
6. Cobalt-precorrin 4 <=> Cobalt-precorrin 5A. Cobalt-precorrin 4 + S-Adenosyl-L-methionine <=> Cobalt-precorrin 5A + S-Adenosyl-L-homocysteine (R05810, EC 2.1.1.271). Catalysed by precorrin-4/cobalt-precorrin-4 C11-methyltransferase: cbiF (NH8B_1834).
7. Cobalt-precorrin 5A <=> Cobalt-precorrin 5B. Cobalt-precorrin 5A + H2O <=> Cobalt-precorrin 5B + Acetaldehyde (R07772, EC 3.7.1.12). Catalysed by cobalt-precorrin 5A hydrolase: cbiG (NH8B_1833).
8. Cobalt-precorrin 5B <=> Cobalt-precorrin 6. Cobalt-precorrin 5B + S-Adenosyl-L-methionine <=> Cobalt-precorrin 6 + S-Adenosyl-L-homocysteine (R07773, EC 2.1.1.195). Catalysed by cobalt-precorrin-5B (C1)-methyltransferase: cbiD (NH8B_1836).
9. Cobalt-precorrin 6 <=> Cobalt-dihydro-precorrin 6. Reaction R05812. No gene is listed for this step.
10. Cobalt-dihydro-precorrin 6 <=> Cobalt-precorrin 7. Reaction R07774. No gene is listed for this step.
11. Cobalt-precorrin 7 <=> Cobalt-precorrin 8. Cobalt-precorrin 7 + S-Adenosyl-L-methionine <=> Cobalt-precorrin 8 + S-Adenosyl-L-homocysteine (R07775, EC 2.1.1.289). Catalysed by cobalt-precorrin-7 (C5)-methyltransferase: cbiE (NH8B_1838).
12. Cobalt-precorrin 8 <=> Cobyrinate (R05814, EC 5.4.99.60). Catalysed by precorrin-8X/cobalt-precorrin-8 methylmutase: cbiC (NH8B_1837).
13. Cobyrinate <=> Cob(II)yrinate a,c diamide. Cobyrinate + 2 L-Glutamine + 2 ATP + 2 H2O <=> Cob(II)yrinate a,c diamide + 2 L-Glutamate + 2 ADP + 2 Orthophosphate (R05815, EC 6.3.5.11). Catalysed by cobyrinic acid a,c-diamide synthase: cobB (NH8B_1829).

[C5 isoprenoid biosynthesis, non-mevalonate pathway (module M00096, partly present)]
1. D-Glyceraldehyde 3-phosphate + Pyruvate <=> 1-Deoxy-D-xylulose 5-phosphate. Pyruvate + D-Glyceraldehyde 3-phosphate <=> 1-Deoxy-D-xylulose 5-phosphate + CO2 (R05636, EC 2.2.1.7). Catalysed by 1-deoxy-D-xylulose-5-phosphate synthase: NH8B_2773.
2. 1-Deoxy-D-xylulose 5-phosphate <=> 2-C-Methyl-D-erythritol 4-phosphate. 2-C-Methyl-D-erythritol 4-phosphate + NADP+ <=> 1-Deoxy-D-xylulose 5-phosphate + NADPH + H+ (R05688, EC 1.1.1.267). Catalysed by 1-deoxy-D-xylulose-5-phosphate reductoisomerase: NH8B_2563.
3. 2-C-Methyl-D-erythritol 4-phosphate <=> 4-(Cytidine 5'-diphospho)-2-C-methyl-D-erythritol. 2-C-Methyl-D-erythritol 4-phosphate + CTP <=> 4-(Cytidine 5'-diphospho)-2-C-methyl-D-erythritol + Diphosphate (R05633, EC 2.7.7.60). Catalysed by 2-C-methyl-D-erythritol 4-phosphate cytidylyltransferase: NH8B_1081.
4. 4-(Cytidine 5'-diphospho)-2-C-methyl-D-erythritol <=> 2-Phospho-4-(cytidine 5'-diphospho)-2-C-methyl-D-erythritol. 4-(Cytidine 5'-diphospho)-2-C-methyl-D-erythritol + ATP <=> 2-Phospho-4-(cytidine 5'-diphospho)-2-C-methyl-D-erythritol + ADP (R05634, EC 2.7.1.148). Catalysed by 4-diphosphocytidyl-2-C-methyl-D-erythritol kinase: NH8B_3578.
5. 2-Phospho-4-(cytidine 5'-diphospho)-2-C-methyl-D-erythritol <=> 2-C-Methyl-D-erythritol 2,4-cyclodiphosphate. 2-Phospho-4-(cytidine 5'-diphospho)-2-C-methyl-D-erythritol <=> 2-C-Methyl-D-erythritol 2,4-cyclodiphosphate + CMP (R05637, EC 4.6.1.12). Catalysed by 2-C-methyl-D-erythritol 2,4-cyclodiphosphate synthase: NH8B_1083.
6. 2-C-Methyl-D-erythritol 2,4-cyclodiphosphate <=> 1-Hydroxy-2-methyl-2-butenyl 4-diphosphate. 2-C-Methyl-D-erythritol 2,4-cyclodiphosphate + 2 Reduced ferredoxin <=> 1-Hydroxy-2-methyl-2-butenyl 4-diphosphate + H2O + 2 Oxidized ferredoxin (R08689, EC 1.17.7.1). Catalysed by (E)-4-hydroxy-3-methylbut-2-enyl-diphosphate synthase: gcpE (NH8B_3157). Alternatively: 1-Hydroxy-2-methyl-2-butenyl 4-diphosphate + H2O + Oxidized flavodoxin <=> 2-C-Methyl-D-erythritol 2,4-cyclodiphosphate + Reduced flavodoxin (R10859, EC 1.17.7.3). Catalysed by (E)-4-hydroxy-3-methylbut-2-enyl-diphosphate synthase: gcpE.
7. 1-Hydroxy-2-methyl-2-butenyl 4-diphosphate <=> Isopentenyl diphosphate. 1-Hydroxy-2-methyl-2-butenyl 4-diphosphate + 2 Reduced ferredoxin + 2 H+ <=> Isopentenyl diphosphate + 2 Oxidized ferredoxin + H2O (R05884, EC 1.17.7.4). Catalysed by 4-hydroxy-3-methylbut-2-en-1-yl diphosphate reductase: NH8B_0823.
8. Isopentenyl diphosphate <=> Dimethylallyl diphosphate. Reaction R01123. No gene is listed for this step.

[Formaldehyde assimilation, serine pathway (module M00346, partly present)]
1. Glycine <=> L-Serine. Reaction R00945 (glyA), as in step 4 of module M00975.
2. L-Serine <=> Hydroxypyruvate. Reaction R00588. No gene is listed for this step.
3. Hydroxypyruvate <=> D-Glycerate. D-Glycerate + NAD+ <=> Hydroxypyruvate + NADH + H+ (R01388, EC 1.1.1.29, 1.1.1.81). Catalysed by glycerate dehydrogenase: NH8B_3486; glyoxylate/hydroxypyruvate/2-ketogluconate reductase: NH8B_4089; glyoxylate/hydroxypyruvate reductase: NH8B_2960.
4. D-Glycerate <=> 2-Phospho-D-glycerate. D-Glycerate + ATP <=> 2-Phospho-D-glycerate + ADP (R08572, EC 2.7.1.165). Catalysed by glycerate 2-kinase: glxK (NH8B_3177); glycerate 2-kinase: NH8B_0252.
5. 2-Phospho-D-glycerate <=> Phosphoenolpyruvate. Reaction R00658 (NH8B_0931), as in step 9 of module M00001.
6. Phosphoenolpyruvate <=> Oxaloacetate. Reaction R00345 (NH8B_0094), as in step 3 of module M00173.
7. Oxaloacetate <=> (S)-Malate. Reaction R00342 (NH8B_1004), as in step 10 of module M00009.
8. (S)-Malate <=> L-Malyl-CoA. Reaction R01256. No gene is listed for this step.
9. L-Malyl-CoA <=> Glyoxylate. Reaction R00473. No gene is listed for this step.
10. Glyoxylate <=> Glycine. Reaction R00588. No gene is listed for this step.

[Leucine degradation, leucine => acetoacetate + acetyl-CoA (module M00036, partly present)]
1. L-Leucine <=> 4-Methyl-2-oxopentanoate. L-Leucine + 2-Oxoglutarate <=> 4-Methyl-2-oxopentanoate + L-Glutamate (R01090, EC 2.6.1.42). Catalysed by branched-chain amino acid aminotransferase: ilvE.
2. 4-Methyl-2-oxopentanoate + Enzyme N6-(lipoyl)lysine => [Dihydrolipoyllysine-residue (2-methylpropanoyl)transferase] S-(3-methylbutanoyl)dihydrolipoyllysine. Reaction R07601 then R07602. No gene is listed for this step.
3. [Dihydrolipoyllysine-residue (2-methylpropanoyl)transferase] S-(3-methylbutanoyl)dihydrolipoyllysine <=> 3-Methylbutanoyl-CoA + Enzyme N6-(dihydrolipoyl)lysine. Reaction R04097. No gene is listed for this step.
4. Enzyme N6-(dihydrolipoyl)lysine <=> Enzyme N6-(lipoyl)lysine. Reaction R07618 (NH8B_1014, NH8B_2292, NH8B_3878), as in step 6 of module M00009.
5. From the product of step 3: 3-Methylbutanoyl-CoA <=> 3-Methylcrotonyl-CoA. 3-Methylbutanoyl-CoA + FAD <=> 3-Methylcrotonyl-CoA + FADH2 (R04095, EC 1.3.8.4). Catalysed by isovaleryl-CoA dehydrogenase: NH8B_2939.
6. 3-Methylcrotonyl-CoA <=> 3-Methylglutaconyl-CoA. ATP + 3-Methylcrotonyl-CoA + HCO3- <=> ADP + Orthophosphate + 3-Methylglutaconyl-CoA (R04138, EC 6.4.1.4). Catalysed by 3-methylcrotonyl-CoA carboxylase alpha subunit: NH8B_2942; 3-methylcrotonyl-CoA carboxylase beta subunit: NH8B_2940.
7. 3-Methylglutaconyl-CoA <=> (S)-3-Hydroxy-3-methylglutaryl-CoA. (S)-3-Hydroxy-3-methylglutaryl-CoA <=> 3-Methylglutaconyl-CoA + H2O (R02085, EC 4.2.1.18). Catalysed by methylglutaconyl-CoA hydratase: NH8B_1540, NH8B_2941.
8. (S)-3-Hydroxy-3-methylglutaryl-CoA <=> Acetoacetate. (S)-3-Hydroxy-3-methylglutaryl-CoA <=> Acetyl-CoA + Acetoacetate (R01360, EC 4.1.3.4). Catalysed by hydroxymethylglutaryl-CoA lyase: NH8B_2944.

[Arginine biosynthesis, glutamate => acetylcitrulline => arginine (module M00845, partly present)]
1. L-Glutamate <=> N-Acetyl-L-glutamate. Acetyl-CoA + L-Glutamate <=> CoA + N-Acetyl-L-glutamate (R00259, EC 2.3.1.1). Catalysed by glutamate N-acetyltransferase / amino-acid N-acetyltransferase: argJ (NH8B_3932); amino-acid N-acetyltransferase: NH8B_3353.
